bin44.fa_assembly.RAST.mdl (vicru93/Community-scale-metabolic-modelling-in-AD): D-Glutamine and D-glutamate metabolism
Organism: an organism or community that the file does not name
3 reactions and 6 genes.
The model file names no subsystems; reactions are grouped by the subsystem or pathway that their identifiers have in BiGG, VMH, KEGG or MetaCyc, so a group may be only a fragment of its pathway.

reaction | equation | compartment | EC | gene rule | PMID
glutamate racemase | L-Glutamate <=> D-Glutamate | cytosol | 5.1.1.3 | bin44.fa_assembly.RAST.CDS.513_mRNA and bin44.fa_assembly.RAST.CDS.513 | -
UDP-N-acetylmuramoyl-L-alanine:D-glutamate ligase(ADP-forming) | ATP + D-Glutamate + UDP-N-acetylmuramoyl-L-alanine => ADP + Phosphate + H+ + UDP-N-acetylmuramoyl-L-alanyl-D-glutamate | cytosol | 6.3.2.9 | bin44.fa_assembly.RAST.CDS.1499_mRNA and bin44.fa_assembly.RAST.CDS.289_mRNA and bin44.fa_assembly.RAST.CDS.1499 and bin44.fa_assembly.RAST.CDS.289 | -
UDP-N-acetylmuramate:L-alanine ligase (ADP-forming) | ATP + L-Alanine + UDP-MurNAc => ADP + Phosphate + H+ + UDP-N-acetylmuramoyl-L-alanine | cytosol | 6.3.2.8 | - | -

Genes: bin44.fa_assembly.RAST.CDS.1499_mRNA, bin44.fa_assembly.RAST.CDS.289_mRNA, bin44.fa_assembly.RAST.CDS.1499, bin44.fa_assembly.RAST.CDS.289, bin44.fa_assembly.RAST.CDS.513_mRNA, bin44.fa_assembly.RAST.CDS.513